A KEGG organism pathway
Organism: Neochlamydia sp. S13 (Prokaryotes > Bacteria > Chlamydiota > Neochlamydia)
The steps and any description are KEGG's general ones. This genome's genes are matched to them by orthology.

## Reaction sequence 1
(1) Phosphoenolpyruvate + D-Erythrose 4-phosphate <=> 2-Dehydro-3-deoxy-D-arabino-heptonate 7-phosphate. Phosphoenolpyruvate + D-Erythrose 4-phosphate + H2O <=> 2-Dehydro-3-deoxy-D-arabino-heptonate 7-phosphate + Orthophosphate (R01826, EC 2.5.1.54). Catalysed by 3-deoxy-7-phosphoheptulonate synthase: NCS13_1_1250.
(2) 2-Dehydro-3-deoxy-D-arabino-heptonate 7-phosphate <=> 3-Dehydroquinate. 2-Dehydro-3-deoxy-D-arabino-heptonate 7-phosphate <=> 3-Dehydroquinate + Orthophosphate (R03083, EC 4.2.3.4). Catalysed by 3-dehydroquinate synthase: NCS13_1_1236.
(3) 3-Dehydroquinate <=> 3-Dehydroshikimate. 3-Dehydroquinate <=> 3-Dehydroshikimate + H2O (R03084, EC 4.2.1.10). Catalysed by 3-dehydroquinate dehydratase / shikimate dehydrogenase: NCS13_1_0958.
(4) 3-Dehydroshikimate <=> Shikimate. Shikimate + NADP+ <=> 3-Dehydroshikimate + NADPH + H+ (R02413, EC 1.1.1.25). Catalysed by 3-dehydroquinate dehydratase / shikimate dehydrogenase: NCS13_1_0958.
(5) Shikimate <=> Shikimate 3-phosphate. ATP + Shikimate <=> ADP + Shikimate 3-phosphate (R02412, EC 2.7.1.71). Catalysed by shikimate kinase: NCS13_1_0960.
(6) Shikimate 3-phosphate <=> 5-O-(1-Carboxyvinyl)-3-phosphoshikimate. Phosphoenolpyruvate + Shikimate 3-phosphate <=> Orthophosphate + 5-O-(1-Carboxyvinyl)-3-phosphoshikimate (R03460, EC 2.5.1.19). Catalysed by 3-phosphoshikimate 1-carboxyvinyltransferase: NCS13_1_0961.
(7) 5-O-(1-Carboxyvinyl)-3-phosphoshikimate <=> Chorismate. 5-O-(1-Carboxyvinyl)-3-phosphoshikimate <=> Chorismate + Orthophosphate (R01714, EC 4.2.3.5). Catalysed by chorismate synthase: NCS13_1_0959.

## Reaction sequence 2
(1) D-Glucose 1-phosphate <=> dTDP-glucose. dTTP + D-Glucose 1-phosphate <=> Diphosphate + dTDP-glucose (R02328, EC 2.7.7.24). Catalysed by glucose-1-phosphate thymidylyltransferase: NCS13_1_1592.
(2) dTDP-glucose <=> dTDP-4-oxo-6-deoxy-D-glucose. dTDP-glucose <=> dTDP-4-oxo-6-deoxy-D-glucose + H2O (R06513, EC 4.2.1.46). Catalysed by dTDP-glucose 4,6-dehydratase: NCS13_1_1593.
(3) dTDP-4-oxo-6-deoxy-D-glucose <=> dTDP-4-dehydro-beta-L-rhamnose (R06514, EC 5.1.3.13). Catalysed by dTDP-4-dehydrorhamnose 3,5-epimerase: NCS13_1_0213.
(4) dTDP-4-dehydro-beta-L-rhamnose <=> dTDP-L-rhamnose. dTDP-L-rhamnose + NADP+ <=> dTDP-4-dehydro-beta-L-rhamnose + NADPH + H+ (R02777, EC 1.1.1.133). Catalysed by dTDP-4-dehydrorhamnose reductase: NCS13_1_0212.

## Reaction sequence 3
(1) Chorismate <=> Isochorismate (R01717, EC 5.4.4.2). Catalysed by menaquinone-specific isochorismate synthase: NCS13_1_0810.
(2) Isochorismate <=> 2-Succinyl-5-enolpyruvyl-6-hydroxy-3-cyclohexene-1-carboxylate. Isochorismate + 2-Oxoglutarate <=> 2-Succinyl-5-enolpyruvyl-6-hydroxy-3-cyclohexene-1-carboxylate + CO2 (R08165, EC 2.2.1.9). Catalysed by 2-succinyl-5-enolpyruvyl-6-hydroxy-3-cyclohexene-1-carboxylate synthase: NCS13_1_0811.
(3) 2-Succinyl-5-enolpyruvyl-6-hydroxy-3-cyclohexene-1-carboxylate <=> (1R,6R)-6-Hydroxy-2-succinylcyclohexa-2,4-diene-1-carboxylate. 2-Succinyl-5-enolpyruvyl-6-hydroxy-3-cyclohexene-1-carboxylate <=> (1R,6R)-6-Hydroxy-2-succinylcyclohexa-2,4-diene-1-carboxylate + Pyruvate (R08166, EC 4.2.99.20). Catalysed by 2-succinyl-6-hydroxy-2,4-cyclohexadiene-1-carboxylate synthase: NCS13_1_0812.
(4) (1R,6R)-6-Hydroxy-2-succinylcyclohexa-2,4-diene-1-carboxylate <=> 2-Succinylbenzoate. 2-Succinylbenzoate + H2O <=> (1R,6R)-6-Hydroxy-2-succinylcyclohexa-2,4-diene-1-carboxylate (R04031, EC 4.2.1.113). Catalysed by o-succinylbenzoate synthase: NCS13_1_0815.
(5) 2-Succinylbenzoate <=> 2-Succinylbenzoyl-CoA. ATP + 2-Succinylbenzoate + CoA <=> AMP + Diphosphate + 2-Succinylbenzoyl-CoA (R04030, EC 6.2.1.26). Catalysed by o-succinylbenzoate---CoA ligase: NCS13_1_0819.
(6) 2-Succinylbenzoyl-CoA <=> 1,4-Dihydroxy-2-naphthoyl-CoA. 2-Succinylbenzoyl-CoA <=> 1,4-Dihydroxy-2-naphthoyl-CoA + H2O (R07263, EC 4.1.3.36). Catalysed by naphthoate synthase: NCS13_1_0813.
(7) 1,4-Dihydroxy-2-naphthoyl-CoA <=> 1,4-Dihydroxy-2-naphthoate. 1,4-Dihydroxy-2-naphthoyl-CoA + H2O <=> 1,4-Dihydroxy-2-naphthoate + CoA (R07262, EC 3.1.2.28). Catalysed by 1,4-dihydroxy-2-naphthoyl-CoA hydrolase: NCS13_1_0163.
(8) 1,4-Dihydroxy-2-naphthoate + all-trans-Polyprenyl diphosphate <=> Demethylmenaquinol. all-trans-Polyprenyl diphosphate + 1,4-Dihydroxy-2-naphthoate <=> Demethylmenaquinol + Diphosphate + CO2 (R10757, EC 2.5.1.74). Catalysed by 1,4-dihydroxy-2-naphthoate polyprenyltransferase: NCS13_1_0814.
(9) Demethylmenaquinol <=> Menaquinol. Demethylmenaquinol + S-Adenosyl-L-methionine <=> Menaquinol + S-Adenosyl-L-homocysteine (R09736, EC 2.1.1.163). Catalysed by demethylmenaquinone methyltransferase / 2-methoxy-6-polyprenyl-1,4-benzoquinol methylase: NCS13_1_0820.

## Reaction sequence 4 (genes listed for only part of it)
(1) L-Glutamate <=> L-Glutamyl-tRNA(Glu). tRNA(Glu) + L-Glutamate + ATP <=> L-Glutamyl-tRNA(Glu) + Diphosphate + AMP (R05578, EC 6.1.1.17). Catalysed by glutamyl-tRNA synthetase: NCS13_1_1358.
(2) L-Glutamyl-tRNA(Glu) <=> (S)-4-Amino-5-oxopentanoate. L-Glutamyl-tRNA(Glu) + NADPH + H+ <=> (S)-4-Amino-5-oxopentanoate + tRNA(Glu) + NADP+ (R04109, EC 1.2.1.70). Catalysed by glutamyl-tRNA reductase: NCS13_1_1970.
(3) (S)-4-Amino-5-oxopentanoate <=> 5-Aminolevulinate. 5-Aminolevulinate <=> (S)-4-Amino-5-oxopentanoate (R02272, EC 5.4.3.8). Catalysed by glutamate-1-semialdehyde 2,1-aminomutase: NCS13_1_0517.
(4) 5-Aminolevulinate <=> Porphobilinogen. 2 5-Aminolevulinate <=> Porphobilinogen + 2 H2O (R00036, EC 4.2.1.24). Catalysed by porphobilinogen synthase: NCS13_1_0061.
(5) Porphobilinogen <=> Hydroxymethylbilane. 4 Porphobilinogen + H2O <=> Hydroxymethylbilane + 4 Ammonia (R00084, EC 2.5.1.61). Catalysed by hydroxymethylbilane synthase: NCS13_1_1482.
(6) Hydroxymethylbilane <=> Uroporphyrinogen III. Reaction R03165. No gene is listed for this step.
(7) Uroporphyrinogen III <=> Coproporphyrinogen III. Uroporphyrinogen III <=> Coproporphyrinogen III + 4 CO2 (R03197, EC 4.1.1.37). Catalysed by uroporphyrinogen decarboxylase: NCS13_1_1503.
(8) Coproporphyrinogen III <=> Protoporphyrinogen IX. Coproporphyrinogen III + Oxygen <=> Protoporphyrinogen IX + 2 CO2 + 2 H2O (R03220, EC 1.3.3.3). Catalysed by coproporphyrinogen III oxidase: NCS13_1_0232.
(9) Protoporphyrinogen IX <=> Protoporphyrin. Protoporphyrinogen IX + 3 Oxygen <=> Protoporphyrin + 3 Hydrogen peroxide (R03222, EC 1.3.3.4). Catalysed by protoporphyrinogen/coproporphyrinogen III oxidase: NCS13_1_1502.
(10) Protoporphyrin <=> Heme. Protoporphyrin + Fe2+ <=> Heme + 2 H+ (R00310, EC 4.98.1.1). Catalysed by protoporphyrin/coproporphyrin ferrochelatase: NCS13_1_1884.

## Reaction sequence 5 (genes listed for only part of it)
(1) D-Glyceraldehyde 3-phosphate + Pyruvate <=> 1-Deoxy-D-xylulose 5-phosphate. Pyruvate + D-Glyceraldehyde 3-phosphate <=> 1-Deoxy-D-xylulose 5-phosphate + CO2 (R05636, EC 2.2.1.7). Catalysed by 1-deoxy-D-xylulose-5-phosphate synthase: NCS13_1_0581.
(2) 1-Deoxy-D-xylulose 5-phosphate <=> 2-C-Methyl-D-erythritol 4-phosphate. 2-C-Methyl-D-erythritol 4-phosphate + NADP+ <=> 1-Deoxy-D-xylulose 5-phosphate + NADPH + H+ (R05688, EC 1.1.1.267). Catalysed by 1-deoxy-D-xylulose-5-phosphate reductoisomerase: NCS13_1_1184.
(3) 2-C-Methyl-D-erythritol 4-phosphate <=> 4-(Cytidine 5'-diphospho)-2-C-methyl-D-erythritol. 2-C-Methyl-D-erythritol 4-phosphate + CTP <=> 4-(Cytidine 5'-diphospho)-2-C-methyl-D-erythritol + Diphosphate (R05633, EC 2.7.7.60). Catalysed by 2-C-methyl-D-erythritol 4-phosphate cytidylyltransferase: NCS13_1_1930.
(4) 4-(Cytidine 5'-diphospho)-2-C-methyl-D-erythritol <=> 2-Phospho-4-(cytidine 5'-diphospho)-2-C-methyl-D-erythritol. 4-(Cytidine 5'-diphospho)-2-C-methyl-D-erythritol + ATP <=> 2-Phospho-4-(cytidine 5'-diphospho)-2-C-methyl-D-erythritol + ADP (R05634, EC 2.7.1.148). Catalysed by 4-diphosphocytidyl-2-C-methyl-D-erythritol kinase: NCS13_1_0318.
(5) 2-Phospho-4-(cytidine 5'-diphospho)-2-C-methyl-D-erythritol <=> 2-C-Methyl-D-erythritol 2,4-cyclodiphosphate. 2-Phospho-4-(cytidine 5'-diphospho)-2-C-methyl-D-erythritol <=> 2-C-Methyl-D-erythritol 2,4-cyclodiphosphate + CMP (R05637, EC 4.6.1.12). Catalysed by 2-C-methyl-D-erythritol 2,4-cyclodiphosphate synthase: NCS13_1_1427.
(6) 2-C-Methyl-D-erythritol 2,4-cyclodiphosphate <=> 1-Hydroxy-2-methyl-2-butenyl 4-diphosphate. 2-C-Methyl-D-erythritol 2,4-cyclodiphosphate + 2 Reduced ferredoxin <=> 1-Hydroxy-2-methyl-2-butenyl 4-diphosphate + H2O + 2 Oxidized ferredoxin (R08689, EC 1.17.7.1). Catalysed by (E)-4-hydroxy-3-methylbut-2-enyl-diphosphate synthase: NCS13_1_0645. Alternatively: 1-Hydroxy-2-methyl-2-butenyl 4-diphosphate + H2O + Oxidized flavodoxin <=> 2-C-Methyl-D-erythritol 2,4-cyclodiphosphate + Reduced flavodoxin (R10859, EC 1.17.7.3). Catalysed by (E)-4-hydroxy-3-methylbut-2-enyl-diphosphate synthase: NCS13_1_0645.
(7) 1-Hydroxy-2-methyl-2-butenyl 4-diphosphate <=> Isopentenyl diphosphate. 1-Hydroxy-2-methyl-2-butenyl 4-diphosphate + 2 Reduced ferredoxin + 2 H+ <=> Isopentenyl diphosphate + 2 Oxidized ferredoxin + H2O (R05884, EC 1.17.7.4). Catalysed by 4-hydroxy-3-methylbut-2-en-1-yl diphosphate reductase: NCS13_1_0793.
(8) Isopentenyl diphosphate <=> Dimethylallyl diphosphate. Reaction R01123. No gene is listed for this step.

## Reaction sequence 6 (genes listed for only part of it)
(1) L-Aspartate <=> 4-Phospho-L-aspartate. ATP + L-Aspartate <=> ADP + 4-Phospho-L-aspartate (R00480, EC 2.7.2.4). Catalysed by aspartate kinase: NCS13_2_0124.
(2) 4-Phospho-L-aspartate <=> L-Aspartate 4-semialdehyde. L-Aspartate 4-semialdehyde + Orthophosphate + NADP+ <=> 4-Phospho-L-aspartate + NADPH + H+ (R02291, EC 1.2.1.11). Catalysed by aspartate-semialdehyde dehydrogenase: NCS13_1_0398.
(3) L-Aspartate 4-semialdehyde <=> (2S,4S)-4-Hydroxy-2,3,4,5-tetrahydrodipicolinate. L-Aspartate 4-semialdehyde + Pyruvate <=> (2S,4S)-4-Hydroxy-2,3,4,5-tetrahydrodipicolinate + H2O (R10147, EC 4.3.3.7). Catalysed by 4-hydroxy-tetrahydrodipicolinate synthase: NCS13_1_1044.
(4) (2S,4S)-4-Hydroxy-2,3,4,5-tetrahydrodipicolinate <=> 2,3,4,5-Tetrahydrodipicolinate. 2,3,4,5-Tetrahydrodipicolinate + NAD+ + H2O <=> (2S,4S)-4-Hydroxy-2,3,4,5-tetrahydrodipicolinate + NADH + H+ (R04198, EC 1.17.1.8). Catalysed by 4-hydroxy-tetrahydrodipicolinate reductase: NCS13_1_1043. Alternatively: 2,3,4,5-Tetrahydrodipicolinate + NADP+ + H2O <=> (2S,4S)-4-Hydroxy-2,3,4,5-tetrahydrodipicolinate + NADPH + H+ (R04199, EC 1.17.1.8). Catalysed by 4-hydroxy-tetrahydrodipicolinate reductase: NCS13_1_1043.
(5) 2,3,4,5-Tetrahydrodipicolinate <=> LL-2,6-Diaminoheptanedioate. LL-2,6-Diaminoheptanedioate + 2-Oxoglutarate <=> 2,3,4,5-Tetrahydrodipicolinate + L-Glutamate + H2O (R07613, EC 2.6.1.83). Catalysed by LL-diaminopimelate aminotransferase: NCS13_1_0397.
(6) LL-2,6-Diaminoheptanedioate <=> meso-2,6-Diaminoheptanedioate (R02735, EC 5.1.1.7). Catalysed by diaminopimelate epimerase: NCS13_2_0151.
(7) meso-2,6-Diaminoheptanedioate <=> L-Lysine. Reaction R00451. No gene is listed for this step.

## Reaction sequence 7 (genes listed for only part of it)
(1) D-Glucose 1-phosphate <=> ADP-glucose. ATP + D-Glucose 1-phosphate <=> Diphosphate + ADP-glucose (R00948, EC 2.7.7.27). Catalysed by glucose-1-phosphate adenylyltransferase: NCS13_1_1216.
(2) ADP-glucose <=> Amylose. ADP-glucose + Amylose <=> ADP + Amylose (R02421, EC 2.4.1.21). Catalysed by starch synthase: NCS13_1_0311.
(3) Amylose <=> Starch (R02110, EC 2.4.1.18). Catalysed by 1,4-alpha-glucan branching enzyme: NCS13_1_0501.
(4) Starch <=> Maltodextrin. Starch + n H2O <=> (n+1) Maltodextrin (R11261, EC 3.2.1.68). Catalysed by isoamylase: NCS13_1_0472.
(5) Maltodextrin <=> 1-alpha-D-[(1->4)-alpha-D-Glucosyl](n-1)-alpha-D-glucopyranoside. Reaction R01824. No gene is listed for this step.
(6) 1-alpha-D-[(1->4)-alpha-D-Glucosyl](n-1)-alpha-D-glucopyranoside <=> alpha,alpha-Trehalose. Reaction R11256. No gene is listed for this step.

## Reaction sequence 8
(1) Dimethylallyl diphosphate + Isopentenyl diphosphate <=> Geranyl diphosphate. Dimethylallyl diphosphate + Isopentenyl diphosphate <=> Diphosphate + Geranyl diphosphate (R01658, EC 2.5.1.1). Catalysed by geranylgeranyl diphosphate synthase, type II: NCS13_1_0572, NCS13_1_1826.
(2) Geranyl diphosphate + Isopentenyl diphosphate <=> trans,trans-Farnesyl diphosphate. Geranyl diphosphate + Isopentenyl diphosphate <=> Diphosphate + trans,trans-Farnesyl diphosphate (R02003, EC 2.5.1.10). Catalysed by geranylgeranyl diphosphate synthase, type II: NCS13_1_0572, NCS13_1_1826.
(3) trans,trans-Farnesyl diphosphate + Isopentenyl diphosphate <=> Geranylgeranyl diphosphate. trans,trans-Farnesyl diphosphate + Isopentenyl diphosphate <=> Diphosphate + Geranylgeranyl diphosphate (R02061, EC 2.5.1.29). Catalysed by geranylgeranyl diphosphate synthase, type II: NCS13_1_0572, NCS13_1_1826.

## Further reactions
* Glycine <=> L-Serine. 5,10-Methylenetetrahydrofolate + Glycine + H2O <=> Tetrahydrofolate + L-Serine (R00945, EC 2.1.2.1). Catalysed by glycine hydroxymethyltransferase: NCS13_2_0149.
* Glycine <=> Ammonia. Glycine + Tetrahydrofolate + NAD+ <=> 5,10-Methylenetetrahydrofolate + Ammonia + CO2 + NADH + H+ (R01221, EC 1.4.1.27). Catalysed by dihydrolipoyl dehydrogenase: NCS13_1_0933; glycine cleavage system H protein: NCS13_1_1475.
* Riboflavin <=> FMN. ATP + Riboflavin <=> ADP + FMN (R00549, EC 2.7.1.26). Catalysed by riboflavin kinase / FMN adenylyltransferase: NCS13_2_0131.
* FMN <=> FAD. ATP + FMN <=> Diphosphate + FAD (R00161, EC 2.7.7.2). Catalysed by riboflavin kinase / FMN adenylyltransferase: NCS13_2_0131.
* 2-Methoxy-6-all-trans-polyprenyl-1,4-benzoquinol <=> 5-Methoxy-2-methyl-3-(all-trans-polyprenyl)benzene-1,4-diol. S-Adenosyl-L-methionine + 2-Methoxy-6-all-trans-polyprenyl-1,4-benzoquinol <=> S-Adenosyl-L-homocysteine + 5-Methoxy-2-methyl-3-(all-trans-polyprenyl)benzene-1,4-diol (R09737, EC 2.1.1.201). Catalysed by demethylmenaquinone methyltransferase / 2-methoxy-6-polyprenyl-1,4-benzoquinol methylase: NCS13_1_0820.
* D-Mannose 6-phosphate <=> D-Mannose 1-phosphate (R01818, EC 5.4.2.8). Catalysed by phosphomannomutase: NCS13_2_0055.
* Anthraniloyl-CoA <=> 2-Methylquinolin-4-ol. Anthraniloyl-CoA + 2 Malonyl-CoA <=> 2-Methylquinolin-4-ol + 3 CO2 + 3 CoA (R12049, EC 2.3.1.-). Catalysed by acyl carrier protein: NCS13_1_0545.
* L-Methionine <=> S-Adenosyl-L-methionine. Orthophosphate + Diphosphate + S-Adenosyl-L-methionine <=> ATP + L-Methionine + H2O (R00177, EC 2.5.1.6). Catalysed by S-adenosylmethionine synthetase: NCS13_1_1868.
* (S)-Malate <=> Oxaloacetate. (S)-Malate + NAD+ <=> Oxaloacetate + NADH + H+ (R00342, EC 1.1.1.37). Catalysed by malate dehydrogenase: NCS13_1_0481.
* trans,trans-Farnesyl diphosphate <=> di-trans,poly-cis-Undecaprenyl diphosphate. trans,trans-Farnesyl diphosphate + 8 Isopentenyl diphosphate <=> di-trans,poly-cis-Undecaprenyl diphosphate + 8 Diphosphate (R06447, EC 2.5.1.31). Catalysed by undecaprenyl diphosphate synthase: NCS13_1_1433.
* Acyl-carrier protein + Malonyl-CoA <=> Malonyl-[acyl-carrier protein]. Malonyl-CoA + Acyl-carrier protein <=> CoA + Malonyl-[acyl-carrier protein] (R01626, EC 2.3.1.39). Catalysed by [acyl-carrier-protein] S-malonyltransferase: NCS13_1_0543.
* Acetyl-CoA <=> Malonyl-CoA. ATP + Acetyl-CoA + HCO3- <=> ADP + Orthophosphate + Malonyl-CoA (R00742, EC 6.4.1.2). Catalysed by acetyl-CoA carboxylase, biotin carboxylase subunit: NCS13_2_0119; acetyl-CoA carboxylase carboxyl transferase subunit alpha: NCS13_1_0738; acetyl-CoA carboxylase carboxyl transferase subunit beta: NCS13_1_1491; acetyl-CoA carboxylase biotin carboxyl carrier protein: NCS13_2_0120.
* Malonyl-CoA <=> Dodecanoyl-[acyl-carrier protein]. Malonyl-CoA + Acetyl-CoA <=> Dodecanoyl-[acyl-carrier protein] (R11671). Catalysed by 3-oxoacyl-[acyl-carrier protein] reductase: NCS13_1_0544; enoyl-[acyl-carrier protein] reductase I: NCS13_1_0836; [acyl-carrier-protein] S-malonyltransferase: NCS13_1_0543.
* Pyruvate <=> Phosphoenolpyruvate. ATP + Pyruvate <=> ADP + Phosphoenolpyruvate (R00200, EC 2.7.1.40). Catalysed by pyruvate kinase: NCS13_1_1238.
* Pyruvate <=> Acetyl-CoA. Pyruvate + CoA + NAD+ <=> Acetyl-CoA + CO2 + NADH + H+ (R00209, EC 1.2.1.104). Catalysed by pyruvate dehydrogenase E1 component subunit alpha: NCS13_1_0167; pyruvate dehydrogenase E1 component subunit beta: NCS13_1_0168; dihydrolipoyl dehydrogenase: NCS13_1_0933; pyruvate dehydrogenase E2 component (dihydrolipoyllysine-residue acetyltransferase): NCS13_1_0169.
* Oxaloacetate <=> Phosphoenolpyruvate. GTP + Oxaloacetate <=> GDP + Phosphoenolpyruvate + CO2 (R00431, EC 4.1.1.32). Catalysed by phosphoenolpyruvate carboxykinase (GTP): NCS13_1_1607.
* Oxaloacetate <=> Phosphoenolpyruvate. ITP + Oxaloacetate <=> IDP + Phosphoenolpyruvate + CO2 (R00726, EC 4.1.1.32). Catalysed by phosphoenolpyruvate carboxykinase (GTP): NCS13_1_1607.
* Dimethylallyl diphosphate <=> tRNA containing 6-isopentenyladenosine. Dimethylallyl diphosphate + tRNA adenine <=> Diphosphate + tRNA containing 6-isopentenyladenosine (R01122, EC 2.5.1.75). Catalysed by tRNA dimethylallyltransferase: NCS13_1_1070, NCS13_2_0169.
* Dimethylallyl diphosphate <=> 1-Hydroxy-2-methyl-2-butenyl 4-diphosphate. Dimethylallyl diphosphate + 2 Oxidized ferredoxin + H2O <=> 1-Hydroxy-2-methyl-2-butenyl 4-diphosphate + 2 Reduced ferredoxin + 2 H+ (R08210, EC 1.17.7.4). Catalysed by 4-hydroxy-3-methylbut-2-en-1-yl diphosphate reductase: NCS13_1_0793.
* L-Valine <=> 3-Methyl-2-oxobutanoic acid. L-Valine + H2O + NAD+ <=> 3-Methyl-2-oxobutanoic acid + Ammonia + NADH + H+ (R01434, EC 1.4.1.9). Catalysed by leucine dehydrogenase: NCS13_1_1392.
* L-Isoleucine <=> (S)-3-Methyl-2-oxopentanoic acid. L-Isoleucine + NAD+ + H2O <=> (S)-3-Methyl-2-oxopentanoic acid + Ammonia + NADH + H+ (R02196, EC 1.4.1.9). Catalysed by leucine dehydrogenase: NCS13_1_1392.
* 2-Oxoglutarate <=> Succinyl-CoA. 2-Oxoglutarate + CoA + NAD+ <=> Succinyl-CoA + CO2 + NADH + H+ (R08549, EC 1.2.1.105). Catalysed by dihydrolipoyl dehydrogenase: NCS13_1_0933; 2-oxoglutarate dehydrogenase E2 component (dihydrolipoamide succinyltransferase): NCS13_1_0934.
* Uroporphyrinogen I <=> Coproporphyrinogen I. Uroporphyrinogen I <=> Coproporphyrinogen I + 4 CO2 (R04972, EC 4.1.1.37). Catalysed by uroporphyrinogen decarboxylase: NCS13_1_1503.
* Coproporphyrinogen III <=> Coproporphyrin III. Coproporphyrinogen III + 3 Oxygen <=> Coproporphyrin III + 3 Hydrogen peroxide (R04178, EC 1.3.3.15). Catalysed by protoporphyrinogen/coproporphyrinogen III oxidase: NCS13_1_1502.
* Heme <=> Heme O. Heme + H2O + trans,trans-Farnesyl diphosphate <=> Heme O + Diphosphate (R07411, EC 2.5.1.141). Catalysed by heme o synthase: NCS13_1_0333.
* 3-Phospho-D-glycerate <=> 3-Phospho-D-glyceroyl phosphate. ATP + 3-Phospho-D-glycerate <=> ADP + 3-Phospho-D-glyceroyl phosphate (R01512, EC 2.7.2.3). Catalysed by phosphoglycerate kinase: NCS13_1_1366.
* 2-Phospho-D-glycerate <=> Phosphoenolpyruvate. 2-Phospho-D-glycerate <=> Phosphoenolpyruvate + H2O (R00658, EC 4.2.1.11). Catalysed by enolase 1/2/3: NCS13_1_1564.
* 2-Phospho-D-glycerate <=> 3-Phospho-D-glycerate (R01518, EC 5.4.2.11). Catalysed by 2,3-bisphosphoglycerate-dependent phosphoglycerate mutase: NCS13_1_1198.
* CDP-diacylglycerol <=> Phosphatidylserine. CDP-diacylglycerol + L-Serine <=> CMP + Phosphatidylserine (R01800, EC 2.7.8.8). Catalysed by CDP-diacylglycerol---serine O-phosphatidyltransferase: NCS13_1_1354.
* Phosphatidylserine <=> Phosphatidylethanolamine. Phosphatidylserine <=> Phosphatidylethanolamine + CO2 (R02055, EC 4.1.1.65). Catalysed by phosphatidylserine decarboxylase: NCS13_1_1756.
* Phosphatidate <=> CDP-diacylglycerol. CTP + Phosphatidate <=> Diphosphate + CDP-diacylglycerol (R01799, EC 2.7.7.41). Catalysed by phosphatidate cytidylyltransferase: NCS13_1_1434.
* Phosphatidate <=> 1-Acyl-sn-glycerol 3-phosphate. Phosphatidate + CoA <=> 1-Acyl-sn-glycerol 3-phosphate + Acyl-CoA (R02241, EC 2.3.1.51). Catalysed by 1-acyl-sn-glycerol-3-phosphate acyltransferase: NCS13_1_1446.
* ADP <=> ATP. ATP + NDP <=> ADP + Nucleoside triphosphate (R00331, EC 2.7.4.6). Catalysed by nucleoside-diphosphate kinase: NCS13_1_1991, NCS13_1_1992.
* L-Glutamate 5-semialdehyde <=> L-Glutamyl 5-phosphate. L-Glutamate 5-semialdehyde + Orthophosphate + NADP+ <=> L-Glutamyl 5-phosphate + NADPH + H+ (R03313, EC 1.2.1.41). Catalysed by glutamate-5-semialdehyde dehydrogenase: NCS13_1_0224.
* sn-Glycerol 3-phosphate <=> Glycerone phosphate. sn-Glycerol 3-phosphate + NAD+ <=> Glycerone phosphate + NADH + H+ (R00842, EC 1.1.1.94). Catalysed by glycerol-3-phosphate dehydrogenase (NAD(P)+): NCS13_1_1517.
* sn-Glycerol 3-phosphate <=> Glycerone phosphate. sn-Glycerol 3-phosphate + NADP+ <=> Glycerone phosphate + NADPH + H+ (R00844, EC 1.1.1.94). Catalysed by glycerol-3-phosphate dehydrogenase (NAD(P)+): NCS13_1_1517.
* D-Ribulose 5-phosphate <=> D-Xylulose 5-phosphate (R01529, EC 5.1.3.1). Catalysed by ribulose-phosphate 3-epimerase: NCS13_2_0122.
* 2-Polyprenyl-6-methoxy-1,4-benzoquinone <=> 2-Polyprenyl-3-methyl-6-methoxy-1,4-benzoquinone. 2-Polyprenyl-6-methoxy-1,4-benzoquinone + S-Adenosyl-L-methionine <=> 2-Polyprenyl-3-methyl-6-methoxy-1,4-benzoquinone + S-Adenosyl-L-homocysteine (R08774). Catalysed by demethylmenaquinone methyltransferase / 2-methoxy-6-polyprenyl-1,4-benzoquinol methylase: NCS13_1_0820.
* D-Fructose 1,6-bisphosphate <=> Glycerone phosphate + D-Glyceraldehyde 3-phosphate (R01068, EC 4.1.2.13). Catalysed by fructose-bisphosphate aldolase, class I: NCS13_1_0689.
* D-Glyceraldehyde 3-phosphate <=> Glycerone phosphate (R01015, EC 5.3.1.1). Catalysed by triosephosphate isomerase (TIM): NCS13_1_0584.
* D-Glyceraldehyde 3-phosphate <=> 3-Phospho-D-glyceroyl phosphate. D-Glyceraldehyde 3-phosphate + Orthophosphate + NAD+ <=> 3-Phospho-D-glyceroyl phosphate + NADH + H+ (R01061, EC 1.2.1.12). Catalysed by glyceraldehyde 3-phosphate dehydrogenase (phosphorylating): NCS13_1_1084.
* D-Glyceraldehyde 3-phosphate + D-Fructose 6-phosphate <=> D-Erythrose 4-phosphate + D-Xylulose 5-phosphate. D-Fructose 6-phosphate + D-Glyceraldehyde 3-phosphate <=> D-Erythrose 4-phosphate + D-Xylulose 5-phosphate (R01067, EC 2.2.1.1). Catalysed by transketolase: NCS13_1_1504.
* D-Glyceraldehyde 3-phosphate + Sedoheptulose 7-phosphate <=> D-Xylulose 5-phosphate + D-Ribose 5-phosphate. Sedoheptulose 7-phosphate + D-Glyceraldehyde 3-phosphate <=> D-Ribose 5-phosphate + D-Xylulose 5-phosphate (R01641, EC 2.2.1.1). Catalysed by transketolase: NCS13_1_1504.
* D-Ribose 5-phosphate <=> 5-Phospho-alpha-D-ribose 1-diphosphate. ATP + D-Ribose 5-phosphate <=> AMP + 5-Phospho-alpha-D-ribose 1-diphosphate (R01049, EC 2.7.6.1). Catalysed by ribose-phosphate pyrophosphokinase: NCS13_1_0312.
* D-Glyceraldehyde 3-phosphate + Sedoheptulose 7-phosphate <=> D-Erythrose 4-phosphate + D-Fructose 6-phosphate. Sedoheptulose 7-phosphate + D-Glyceraldehyde 3-phosphate <=> D-Erythrose 4-phosphate + D-Fructose 6-phosphate (R08575, EC 2.2.1.2). Catalysed by transaldolase: NCS13_1_0425.
* D-Fructose 6-phosphate <=> D-Fructose 1,6-bisphosphate. Diphosphate + D-Fructose 6-phosphate <=> Orthophosphate + D-Fructose 1,6-bisphosphate (R00764, EC 2.7.1.90). Catalysed by diphosphate-dependent phosphofructokinase: NCS13_1_0896.
* 2-Oxoadipate <=> Glutaryl-CoA. 2-Oxoadipate + CoA + NAD+ <=> Glutaryl-CoA + CO2 + NADH + H+ (R01933, EC 1.2.1.-). Catalysed by dihydrolipoyl dehydrogenase: NCS13_1_0933; 2-oxoglutarate dehydrogenase E2 component (dihydrolipoamide succinyltransferase): NCS13_1_0934.
* D-Glucose 1-phosphate <=> alpha-D-Glucose 6-phosphate (R00959, EC 5.4.2.2). Catalysed by phosphoglucomutase: NCS13_1_0326.
* alpha-D-Glucose 6-phosphate <=> beta-D-Glucose 6-phosphate (R02739, EC 5.3.1.9). Catalysed by glucose-6-phosphate isomerase: NCS13_1_1034.
* beta-D-Glucose 6-phosphate <=> D-Glucono-1,5-lactone 6-phosphate. beta-D-Glucose 6-phosphate + NADP+ <=> D-Glucono-1,5-lactone 6-phosphate + NADPH + H+ (R02736, EC 1.1.1.363, 1.1.1.49). Catalysed by glucose-6-phosphate 1-dehydrogenase: NCS13_1_0853.
* D-Glucono-1,5-lactone 6-phosphate <=> 6-Phospho-D-gluconate. D-Glucono-1,5-lactone 6-phosphate + H2O <=> 6-Phospho-D-gluconate (R02035, EC 3.1.1.31). Catalysed by 6-phosphogluconolactonase: NCS13_1_0852.
* 6-Phospho-D-gluconate <=> D-Ribulose 5-phosphate. 6-Phospho-D-gluconate + NADP+ <=> D-Ribulose 5-phosphate + CO2 + NADPH + H+ (R01528, EC 1.1.1.44). Catalysed by 6-phosphogluconate dehydrogenase: NCS13_1_1448.
* 6-Phospho-D-gluconate <=> D-Ribulose 5-phosphate. 6-Phospho-D-gluconate + NAD+ <=> D-Ribulose 5-phosphate + CO2 + NADH + H+ (R10221, EC 1.1.1.343). Catalysed by 6-phosphogluconate dehydrogenase: NCS13_1_1448.
* beta-D-Glucose 6-phosphate <=> D-Glucono-1,5-lactone 6-phosphate. beta-D-Glucose 6-phosphate + NAD+ <=> D-Glucono-1,5-lactone 6-phosphate + NADH + H+ (R10907, EC 1.1.1.363). Catalysed by glucose-6-phosphate 1-dehydrogenase: NCS13_1_0853.
* alpha-D-Glucose 6-phosphate <=> beta-D-Fructose 6-phosphate (R02740, EC 5.3.1.9). Catalysed by glucose-6-phosphate isomerase: NCS13_1_1034.
* alpha-D-Glucose 6-phosphate <=> D-Fructose 6-phosphate (R13199, EC 5.3.1.9). Catalysed by glucose-6-phosphate isomerase: NCS13_1_1034.
* D-Glucose 1-phosphate <=> D-Glucose 6-phosphate (R08639, EC 5.4.2.2). Catalysed by phosphoglucomutase: NCS13_1_0326.
* D-Glucose 6-phosphate <=> D-Glucose. ATP + D-Glucose <=> ADP + D-Glucose 6-phosphate (R00299, EC 2.7.1.2). Catalysed by glucokinase: NCS13_1_0962.
* D-Glucose 6-phosphate <=> D-Fructose 6-phosphate (R00771, EC 5.3.1.9). Catalysed by glucose-6-phosphate isomerase: NCS13_1_1034.
* Starch <=> D-Glucose 1-phosphate. Starch + Orthophosphate <=> Amylose + D-Glucose 1-phosphate (R02111, EC 2.4.1.1). Catalysed by glycogen phosphorylase: NCS13_1_1214; 4-alpha-glucanotransferase: NCS13_1_0650.
* Fe-coproporphyrin III <=> Coproporphyrin III. Fe-coproporphyrin III + 2 H+ <=> Coproporphyrin III + Fe2+ (R11329, EC 4.99.1.9). Catalysed by protoporphyrin/coproporphyrin ferrochelatase: NCS13_1_1884.
* Aminofructose 6-phosphate <=> Iminoerythrose 4-phosphate. Aminofructose 6-phosphate + D-Ribose 5-phosphate <=> Iminoerythrose 4-phosphate + Sedoheptulose 7-phosphate (R06590, EC 2.2.1.1). Catalysed by transketolase: NCS13_1_1504.
* AMP <=> ADP. ATP + AMP <=> 2 ADP (R00127, EC 2.7.4.3). Catalysed by adenylate kinase: NCS13_1_0998.
* Xanthosine 5'-phosphate <=> Xanthosine. Xanthosine 5'-phosphate + H2O <=> Xanthosine + Orthophosphate (R02719, EC 3.1.3.5). Catalysed by 5'/3'-nucleotidase: NCS13_2_0108.
* L-Leucine <=> 4-Methyl-2-oxopentanoate. L-Leucine + H2O + NAD+ <=> 4-Methyl-2-oxopentanoate + Ammonia + NADH + H+ (R01088, EC 1.4.1.9). Catalysed by leucine dehydrogenase: NCS13_1_1392.
* beta-D-Glucose <=> beta-D-Glucose 6-phosphate. ATP + beta-D-Glucose <=> ADP + beta-D-Glucose 6-phosphate (R01600, EC 2.7.1.2). Catalysed by glucokinase: NCS13_1_0962.
* Apo-[acyl-carrier protein] <=> Acyl-carrier protein. CoA + Apo-[acyl-carrier protein] <=> Adenosine 3',5'-bisphosphate + Acyl-carrier protein (R01625, EC 2.7.8.7). Catalysed by holo-[acyl-carrier protein] synthase: NCS13_1_0558.
* alpha-D-Glucose <=> alpha-D-Glucose 6-phosphate. ATP + alpha-D-Glucose <=> ADP + alpha-D-Glucose 6-phosphate (R01786, EC 2.7.1.2). Catalysed by glucokinase: NCS13_1_0962.
* 2-Octaprenyl-6-methoxy-1,4-benzoquinone <=> 2-Octaprenyl-3-methyl-6-methoxy-1,4-benzoquinone. 2-Octaprenyl-6-methoxy-1,4-benzoquinone + S-Adenosyl-L-methionine <=> 2-Octaprenyl-3-methyl-6-methoxy-1,4-benzoquinone + S-Adenosyl-L-homocysteine (R04990). Catalysed by demethylmenaquinone methyltransferase / 2-methoxy-6-polyprenyl-1,4-benzoquinol methylase: NCS13_1_0820.
* Enzyme N6-(dihydrolipoyl)lysine + NAD+ <=> Enzyme N6-(lipoyl)lysine + NADH + H+ (R07618, EC 1.8.1.4). Catalysed by dihydrolipoyl dehydrogenase: NCS13_1_0933.

## Other genes on the map
* NCS13_1_0131: Phosphate acyltransferase [K03621; EC 2.3.1.274]

Name of this pathway: Biosynthesis of secondary metabolites - Neochlamydia sp. S13
KEGG pathway ney01110
Class: Pathway map

## Modules complete in this genome
* Shikimate pathway, phosphoenolpyruvate + erythrose-4P => chorismate (M00022)
* dTDP-L-Rha biosynthesis, Glc-1P => dTDP-L-Rha (M00793)
